One subsystem of Model Exported from COBRA Toolbox (hongzhonglu/yeast_GEM_multi_omics_analysis), a genome-scale metabolic model of Saccharomyces cerevisiae S288C: 47 reactions and 28 genes.

1. carbamoyl-phosphate synthase (glutamine-hydrolysing)
   2 ATP + bicarbonate + H2O + L-glutamine → 2 ADP + carbamoyl phosphate + 2 H+ + L-glutamate + phosphate  (cytoplasm)
   Genes: URA2 [YJL130C] and CPA2 [YJR109C] and CPA1 [YOR303W]

2. aspartate carbamoyltransferase
   carbamoyl phosphate + L-aspartate → H+ + N-carbamoyl-L-aspartate + phosphate  (cytoplasm)
   Genes: URA2 [YJL130C]

3. dihydroorotase
   (S)-dihydroorotate + H2O ⇌ H+ + N-carbamoyl-L-aspartate  (cytoplasm)
   Genes: URA4 [YLR420W]

4. dCMP deaminase
   dCMP + H+ + H2O ⇌ ammonium + dUMP  (cytoplasm)
   Genes: DCD1 [YHR144C]

5. thymidylate synthase
   5,10-methylenetetrahydrofolate + dUMP → dihydrofolic acid + dTMP  (cytoplasm)
   Genes: CDC21 [YOR074C]

6. 5'-nucleotidase (dUMP)
   dUMP + H2O → 2'-deoxyuridine + phosphate  (cytoplasm)

7. deoxyuridine kinase (ATP:deoxyuridine)
   2'-deoxyuridine + ATP → ADP + dUMP + H+  (cytoplasm)

8. dihydoorotic acid dehydrogenase
   (S)-dihydroorotate + fumarate → orotate + succinate  (cytoplasm)
   Genes: URA1 [YKL216W]

9. orotate phosphoribosyltransferase
   diphosphate + orotidine 5'-(dihydrogen phosphate) ⇌ orotate + PRPP  (cytoplasm)
   Genes: URA5 [YML106W] or URA10 [YMR271C]

10. nucleoside diphosphate kinase
   ATP + dTDP → ADP + dTTP  (cytoplasm)
   Genes: YNK1 [YKL067W]

11. nucleoside diphosphate kinase
   ATP + dUDP ⇌ ADP + dUTP  (cytoplasm)
   Genes: YNK1 [YKL067W]

12. dUTP diphosphatase
   dUTP + H2O → diphosphate + dUMP + H+  (cytoplasm)
   Genes: HAM1 [YJR069C] or DUT1 [YBR252W]

13. nucleoside-diphosphate kinase (ATP:UDP)
   ATP + UDP → ADP + UTP  (cytoplasm)
   Genes: YNK1 [YKL067W]

14. CTP synthase (NH3)
   ammonium + ATP + UTP → ADP + CTP + 2 H+ + phosphate  (cytoplasm)
   Genes: URA7 [YBL039C] or URA8 [YJR103W]

15. ribonucleoside-triphosphate reductase (CTP)
   CTP + H+ + TRX1 → dCTP + H2O + TRX1 disulphide  (cytoplasm)
   Genes: TRX2 [YGR209C]
   Note: alternative MetaNetX ID MNXR137378 (PR #220) | model.S(601,742) curated (PR #222)

16. ribonucleoside-triphosphate reductase (UTP)
   H+ + UTP + TRX1 → dUTP + H2O + TRX1 disulphide  (cytoplasm)
   Genes: TRX2 [YGR209C]
   Note: alternative MetaNetX ID MNXR137379 (PR #220) | model.S(601,744) curated (PR #222)

17. orotidine-5'-phosphate decarboxylase
   H+ + orotidine 5'-(dihydrogen phosphate) → CO2 + UMP  (cytoplasm)
   Genes: URA3 [YEL021W]

18. UMP kinase
   ATP + UMP → ADP + UDP  (cytoplasm)
   Genes: URA6 [YKL024C]

19. ribonucleotide reductase
   CDP + H+ + TRX1 → dCDP + H2O + TRX1 disulphide  (cytoplasm)
   Genes: RNR1 [YER070W] or RNR4 [YGR180C] or RNR3 [YIL066C] or RNR2 [YJL026W]
   Note: alternative MetaNetX ID MNXR137339 (PR #220) | model.S(607,748) curated (PR #222)

20. CMP nucleosidase
   CMP + H2O → cytosine + ribose-5-phosphate  (cytoplasm)

21. cytosine deaminase
   cytosine + H+ + H2O → ammonium + uracil  (cytoplasm)
   Genes: FCY1 [YPR062W]

22. yUMP synthetase
   ribose-5-phosphate + uracil ⇌ H2O + pseudouridine 5'-phosphate  (cytoplasm)
   Genes: DEG1 [YFL001W] or PUS2 [YGL063W] or PUS4 [YNL292W] or PUS1 [YPL212C]

23. pyrimidine-nucleoside phosphorylase (uracil)
   phosphate + uridine ⇌ alpha-D-ribose 1-phosphate(2-) + uracil  (cytoplasm)

24. cytidylate kinase (CMP)
   ATP + CMP → ADP + CDP  (cytoplasm)
   Genes: URA6 [YKL024C]

25. nucleoside diphosphate kinase
   ATP + CDP → ADP + CTP  (cytoplasm)
   Genes: YNK1 [YKL067W]

26. ribonucleotide reductase
   CDP + H+ + TRX1 → dCDP + H2O + TRX1 disulphide  (cytoplasm)
   Genes: RNR1 [YER070W] or RNR4 [YGR180C] or RNR3 [YIL066C] or RNR2 [YJL026W]
   Note: alternative MetaNetX ID MNXR137339 (PR #220) | model.S(601,747) curated (PR #222)

27. nucleoside diphosphate kinase
   ATP + dCDP → ADP + dCTP  (cytoplasm)
   Genes: YNK1 [YKL067W]

28. cytidylate kinase (dCMP)
   ATP + dCMP ⇌ ADP + dCDP  (cytoplasm)
   Genes: URA6 [YKL024C]

29. alkaline phosphatase
   H2O + uridine 2'-phosphate → phosphate + uridine  (cytoplasm)

30. uridine kinase (ATP:uridine)
   ATP + uridine → ADP + H+ + UMP  (cytoplasm)
   Genes: DAS2 [YDR020C] or URK1 [YNR012W]

31. uridine kinase (GTP:uridine)
   GTP + uridine → GDP + H+ + UMP  (cytoplasm)
   Genes: DAS2 [YDR020C] or URK1 [YNR012W]

32. Uridine 3'-monophosphate phosphohydrolase
   H2O + 3'-UMP → phosphate + uridine  (cytoplasm)

33. alkaline phosphatase
   H2O + cytidine 2'-phosphate → cytidine + phosphate  (cytoplasm)

34. cytidine kinase (ATP)
   ATP + cytidine → ADP + CMP + H+  (cytoplasm)
   Genes: URK1 [YNR012W] or DAS2 [YDR020C]
   Note: New rxns from databases curation (PR #304)

35. deoxynucleotide 3'-phosphatase
   H2O + thymidine 3'-monophosphate → phosphate + thymidine  (cytoplasm)

36. thymidine kinase (ATP:thymidine)
   ATP + thymidine → ADP + dTMP + H+  (cytoplasm)

37. nucleotide-specific phosphatase (thymidine 5'-monophosphate)
   H2O + thymidine 5'-monophosphate → phosphate + thymidine  (cytoplasm)
   Note: added after the Biolog update (PR #149); thymidine 5'-monophosphate_P Source

38. 5-methylcytosine deaminase
   H+ + H2O + 5-methylcytosine → ammonium + thymine  (cytoplasm)
   Genes: FCY1 [YPR062W]
   Note: New rxns from databases curation (PR #304)

39. nucleoside diphosphate kinase
   ATP + CDP → ADP + CTP  (cytoplasm)
   Genes: YNK1 [YKL067W]
   Note: New rxns from databases curation (PR #304)

40. nucleoside diphosphate kinase
   ATP + dADP → ADP + dATP  (cytoplasm)
   Genes: YNK1 [YKL067W]
   Note: New rxns from databases curation (PR #304)

41. nucleoside diphosphate kinase
   ATP + dCDP → ADP + dCTP  (cytoplasm)
   Genes: YNK1 [YKL067W]
   Note: New rxns from databases curation (PR #304)

42. nucleoside diphosphate kinase
   ATP + dGDP → ADP + dGTP  (cytoplasm)
   Genes: YNK1 [YKL067W]
   Note: New rxns from databases curation (PR #304)

43. nucleoside diphosphate kinase
   ATP + dTDP → ADP + dTTP  (cytoplasm)
   Genes: YNK1 [YKL067W]
   Note: New rxns from databases curation (PR #304)

44. nucleoside diphosphate kinase
   ATP + GDP → ADP + GTP  (cytoplasm)
   Genes: YNK1 [YKL067W]
   Note: New rxns from databases curation (PR #304)

45. nucleoside diphosphate kinase
   ATP + IDP → ADP + ITP  (cytoplasm)
   Genes: YNK1 [YKL067W]
   Note: New rxns from databases curation (PR #304)

46. nucleoside diphosphate kinase
   ATP + dIDP ⇌ ADP + dITP  (cytoplasm)
   Genes: YNK1 [YKL067W]
   Note: New rxns from databases curation (PR #304)

47. nucleoside diphosphate kinase
   ATP + dUDP ⇌ ADP + dUTP  (cytoplasm)
   Genes: YNK1 [YKL067W]
   Note: New rxns from databases curation (PR #304)

Genes: URA2, CPA2, CPA1, URA7, URA8, FCY1, DCD1, URA4, HAM1, DUT1, URA1, YNK1, URA5, URA10, URA3, TRX2, RNR1, RNR4, RNR3, RNR2, CDC21, URA6, DAS2, URK1, DEG1, PUS2, PUS4, PUS1

Subsystem: Pyrimidine metabolism